1496.5705.PATRIC.KEGGprot.bhi (csbl/cdifficile_diet_interactions): Butanoate metabolism
Organism: an organism or community that the file does not name
7 reactions and 16 genes.
The model file names no subsystems; reactions are grouped by the subsystem or pathway that their identifiers have in BiGG, VMH, KEGG or MetaCyc, so a group may be only a fragment of its pathway.
The model names genes by KEGG entries, such as ddf:DEFDS_1240. These are probably homologs, not this organism's own genes.

reaction | equation | compartment | EC | gene rule | PMID
Butanoyl-Coa:Phosphate Butanoyltransferase | Butyryl-CoA + Phosphate <=> Butanoylphosphate + CoA | cytosol | 2.3.1.19 | ddf:DEFDS_1240 or cdf:CD630_01120 or cdf:CD630_07150 or cni:Calni_0776 or cdf:CD630_24250 | -
Atp:Butanoate 1-Phosphotransferase | Butyrate + ATP <=> ADP + Butanoylphosphate | cytosol | 2.7.2.7 | cdf:CD630_01130 or cdf:CD630_24260 or cdf:CD630_23790 | -
Succinate-Semialdehyde:Nadp+ Oxidoreductase (Coa-Acylating) | Succinyl-CoA + NADPH + H+ <=> 4-Oxobutanoate + NADP + CoA | cytosol | 1.2.1.76 | cdf:CD630_23420 | -
4-Hydroxybutanoate:NAD+ oxidoreductase | NADH + H+ + 4-Oxobutanoate <=> NAD + 4-Hydroxybutanoate | cytosol | 1.1.1.61, 1.2.1.16 | cdc:CD196_2181 | -
RXN-8889 | 4-Hydroxybutanoate + Acetyl-CoA <=> 4-Hydroxybutyryl-CoA + Acetate | cytosol | 2.8.3.- | ctyk:CTK_C07660 or med:MELS_0437 or cdf:CD630_23390 | -
Butanoyl-CoA:acetate CoA-transferase | Acetate + Butyryl-CoA <=> Acetyl-CoA + Butyrate | cytosol | 2.8.3.8 | cdf:CD630_26780 or cdc:CD196_2518 | -
Vinylacetyl-CoA delta3-delta2-isomerase | 3-Butenoyl-CoA <=> Crotonyl-CoA | cytosol | 5.3.3.3 | cdf:CD630_23410 | -

Genes: ddf:DEFDS_1240, cdf:CD630_01120, cdf:CD630_07150, cni:Calni_0776, cdf:CD630_24250, cdf:CD630_01130, cdf:CD630_24260, cdf:CD630_23790, cdf:CD630_23420, cdf:CD630_26780, cdc:CD196_2518, ctyk:CTK_C07660, med:MELS_0437, cdf:CD630_23390, cdc:CD196_2181, cdf:CD630_23410